SRR9220585.asm1 (Gibbons-Lab/2021_microbiome_course_data): Purine metabolism
Organism: an organism or community that the file does not name
11 reactions and 13 genes.
The model file names no subsystems; reactions are grouped by the subsystem or pathway that their identifiers have in BiGG, VMH, KEGG or MetaCyc, so a group may be only a fragment of its pathway.

1. DGTP:pyruvate 2-O-phosphotransferase, cytosol (AGPOP), EC 2.7.1.40
   DGDP + H+ + Phosphoenolpyruvate → DGTP + Pyruvate  (cytosol)
   Genes: k141_10_245 or k141_10_65 or k141_1115_106
   Rhea 30791, 30792; KEGG R01858; MetaNetX MNXR95613

2. Allantoin transport in via proton symport (ALLTNt2r)
   Allantoin [extracellular space] + H+ [extracellular space] → Allantoin [cytosol] + H+ [cytosol]
   Genes: k141_1990_2
   MetaNetX MNXR95770

3. ANTDR
   ATP + Reduced FMN → DATP + FMN C17H19N4O9P + H2O  (cytosol)
   Genes: k141_316_5

4. Deoxyguanosine kinase (DGNSK), EC 2.7.1.113, 2.7.1.145, 2.7.1.74
   ATP + Deoxyguanosine → ADP + DGMP + H+  (cytosol)
   Genes: k141_1097_40
   Rhea 19201, 19202; KEGG R01967; MetaNetX MNXR97323

5. GDPDPKE
   ATP + GTP + 6 H+ → AMP + PppGpp  (cytosol)
   Genes: k141_1097_42

6. GDTPR
   H2O + PppGpp → 8 H+ + Phosphate + Guanosine 3',5'-bis(diphosphate)  (cytosol)
   Genes: k141_1558_5

7. PPGPPDPE
   H2O + PppGpp → GTP + 7 H+ + Diphosphate  (cytosol)
   Genes: k141_1097_42

8. Ribosylpyrimidine nucleosidase (GNNUC), EC 3.2.2.1, 3.2.2.8
   Guanosine + H2O → Guanine + D-Ribose  (cytosol)
   Genes: k141_1677_85 or k141_981_2
   Rhea 30771, 30772; KEGG R01677; MetaNetX MNXR100392

9. Nucleoside diphosphate kinase  ATPIDP (NDPK9), EC 2.7.4.6
   ATP + IDP ⇌ ADP + ITP  (cytosol)
   Genes: k141_1746_20 or k141_189_3 or k141_33_69
   Rhea 30347, 30348; KEGG R00722; MetaNetX MNXR101941

10. RNTR2_2
   Reduced FMN + GTP → DGTP + FMN C17H19N4O9P + H2O  (cytosol)
   Genes: k141_316_5

11. DATP:pyruvate O2-phosphotransferase Purine metabolism EC:2.7.1.40 (r0280)
   DADP + H+ + Phosphoenolpyruvate → DATP + Pyruvate  (cytosol)
   Genes: k141_10_65 or k141_1115_106
   Rhea 30727, 30728; KEGG R01138; MetaNetX MNXR97145

Genes: k141_10_245, k141_10_65, k141_1115_106, k141_1990_2, k141_316_5, k141_1097_40, k141_1097_42, k141_1558_5, k141_1677_85, k141_981_2, k141_1746_20, k141_189_3, k141_33_69